# Cardiolipin Biosynthesis CL(22:5(4Z,7Z,10Z,13Z,16Z)/18:1(9Z)/16:0/18:1(9Z)) (SMP0321626)

Organism: Mus musculus
Category: Metabolite Pathway / Metabolic

## Summary
Cardiolipin (CL) is an important component of the inner mitochondrial membrane where it constitutes about 20% of the total lipid composition. It is essential for the optimal function of numerous enzymes that are involved in mitochondrial energy metabolism (Wikipedia). Cardiolipin biosynthesis occurs mainly in the mitochondria, but there also exists an alternative synthesis route for CDP-diacylglycerol that takes place in the endoplasmic reticulum. This second route may supplement this pathway. All membrane-localized enzymes are coloured dark green in the image. First, dihydroxyacetone phosphate (or glycerone phosphate) from glycolysis is used by the cytosolic enzyme glycerol-3-phosphate dehydrogenase [NAD(+)] to synthesize sn-glycerol 3-phosphate. Second, the mitochondrial outer membrane enzyme glycerol-3-phosphate acyltransferase esterifies an acyl-group to the sn-1 position of sn-glycerol 3-phosphate to form 1-acyl-sn-glycerol 3-phosphate (lysophosphatidic acid or LPA). Third, the enzyme 1-acyl-sn-glycerol-3-phosphate acyltransferase converts LPA into phosphatidic acid (PA or 1,2-diacyl-sn-glycerol 3-phosphate) by esterifying an acyl-group to the sn-2 position of the glycerol backbone. PA is then transferred to the inner mitochondrial membrane to continue cardiolipin synthesis. Fourth, magnesium-dependent phosphatidate cytidylyltransferase catalyzes the conversion of PA into CDP-diacylglycerol. Fifth, CDP-diacylglycerol--glycerol-3-phosphate 3-phosphatidyltransferase synthesizes phosphatidylglycerophosphate (PGP). Sixth, phosphatidylglycerophosphatase and protein-tyrosine phosphatase dephosphorylates PGP to form phosphatidylglycerol (PG). Last, cardiolipin synthase catalyzes the synthesis of cardiolipin by transferring a phosphatidyl group from a second CDP-diacylglycerol to PG. It requires a divalent metal cation cofactor.

## References
PMID 3027100, PMID 3755721, PMID 3015943, PMID 1721057, PMID 16682971, PMID 16141072